One subsystem of Path2Models BMID000000141223, a genome-scale metabolic model of Xenorhabdus nematophila (strain ATCC 19061 / DSM 3370 / LMG 1036 / NCIB 9965 / AN6): 17 reactions and 30 genes.
The model assigns no subsystems; reactions are grouped by the KEGG pathway of their KEGG reaction, so a group may be only a fragment of its pathway. Arrows are two-way because the pipeline did not curate directions.

- ATP + L-aspartate(1-) <-> 4-phosphonato-L-aspartic acid(2-) + ADP in the intracellular. ATP:L-aspartate 4-phosphotransferase (EC 2.7.2.4), encoded by XNC1_RS00990 or thrA or lysC or MetaCyc_GHY4_3915_MONOMER. KEGG R00480.
- H(+) + 4-phosphonato-L-aspartic acid(2-) + NADPH <-> L-aspartate 4-semialdehyde + NADP(+) + phosphate in the intracellular. L-Aspartate-4-semialdehyde:NADP+ oxidoreductase (phosphorylating) (EC 1.2.1.11), encoded by asd or MetaCyc_GHY4_7_MONOMER. KEGG R02291.
- H(+) + NADH(2-) + L-aspartate 4-semialdehyde <-> L-homoserine zwitterion + NAD(+) in the intracellular. L-Homoserine:NAD+ oxidoreductase (EC 1.1.1.3), encoded by XNC1_RS00990 or thrA. KEGG R01773.
- H(+) + L-aspartate 4-semialdehyde + NADPH <-> L-homoserine zwitterion + NADP(+) in the intracellular. L-homoserine:NADP+ oxidoreductase (EC 1.1.1.3), encoded by XNC1_RS00990 or thrA or MetaCyc_GHY4_225_MONOMER or MetaCyc_GHY4_700_MONOMER. KEGG R01775.
- H(+) + NADPH + (S)-2,3-dihydrodipicolinate <-> (S)-2,3,4,5-tetrahydrodipicolinate(2-) + NADP(+) in the intracellular. 2,3,4,5-Tetrahydrodipicolinate:NADP+ oxidoreductase (EC 1.3.1.26), encoded by dapB. KEGG R04199.
- H(+) + NADH(2-) + (S)-2,3-dihydrodipicolinate <-> (S)-2,3,4,5-tetrahydrodipicolinate(2-) + NAD(+) in the intracellular. 2,3,4,5-Tetrahydrodipicolinate:NAD+ oxidoreductase (EC 1.3.1.26), encoded by dapB. KEGG R04198.
- H2O + (S)-2,3,4,5-tetrahydrodipicolinate(2-) + succinyl-CoA(5-) <-> CoA + L-2-succinylamino-6-oxoheptanedioate(3-) in the intracellular. Succinyl-CoA:2,3,4,5-tetrahydropyridine-2,6-dicarboxylate N-succinyltransferase (EC 2.3.1.117), encoded by dapD. KEGG R04365.
- L-2-succinylamino-6-oxoheptanedioate(3-) + L-glutamate <-> N-(3-carboxylatopropionyl)-LL-2,6-diaminopimelate(2-) + 2-oxoglutarate in the intracellular. N-Succinyl-L-2,6-diaminoheptanedioate:2-oxoglutarate amino-transferase (EC 2.6.1.17), encoded by XNC1_RS18320 or MetaCyc_GHY4_4312_MONOMER. KEGG R04475.
- H2O + 2-oxoglutarate + acetyl-CoA(4-) <-> H(+) + (2R)-homocitrate + CoA in the intracellular. acetyl-CoA:2-oxoglutarate C-acetyltransferase (thioester-hydrolysing, carboxymethyl forming) (EC 2.3.3.14, 4.1.3.21), encoded by MetaCyc_GHY4_237_MONOMER. KEGG R00271.
- H2O + but-1-ene-1,2,4-tricarboxylate <-> (2R)-homocitrate in the intracellular. 2-Hydroxybutane-1,2,4-tricarboxylate hydro-lyase (EC 4.2.1.114, 4.2.1.36, 4.2.1.79), encoded by acnA. KEGG R03444.
- succinate(2-) + (2S,6S)-2,6-diaminopimelic acid dizwitterion <-> N-(3-carboxylatopropionyl)-LL-2,6-diaminopimelate(2-) + H2O in the intracellular. N-Succinyl-LL-2,6-diaminoheptanedioate amidohydrolase (EC 3.5.1.18), encoded by dapE or MetaCyc_GHY4_2647_MONOMER. KEGG R02734.
- H(+) + H2O + (S)-2,3,4,5-tetrahydrodipicolinate(2-) <-> (S)-2-amino-6-oxopimelate in the intracellular. R04336 (EC 3.5.99.-), no gene assigned. KEGG R04336.
- pyruvate + L-aspartate 4-semialdehyde <-> H(+) + H2O + (4S)-4-hydroxy-2,3,4,5-tetrahydro-(2S)-dipicolinate in the intracellular. L-aspartate-4-semialdehyde hydro-lyase [adding pyruvate and cyclizing; (2S,4S)-4-hydroxy-2,3,4,5-tetrahydrodipicolinate-forming] (EC 4.3.3.-, 4.3.3.7), encoded by XNC1_RS01030 or XNC1_RS09575 or dapA or MetaCyc_GHY4_235_MONOMER or MetaCyc_GHY4_2274_MONOMER or MetaCyc_GHY4_2656_MONOMER. KEGG R10147.
- H(+) + UDP-N-acetylmuramoyl-L-alanyl-D-glutamyl-6-carboxy-L-lysyl-D-alanyl-D-alanine + ADP + phosphate <-> UDP-N-acetylmuramoyl-L-alanyl-D-gamma-glutamyl-meso-2,6-diaminoheptanedioate(4-) + ATP + D-alanyl-D-alanine in the intracellular. UDP-N-acetylmuramoyl-L-alanyl-D-glutamyl-meso-2,6-diaminoheptanedioate:D-alanyl-D-alanine ligase(ADP-forming) (EC 6.3.2.10, 6.3.2.15), encoded by murF or MetaCyc_GHY4_1057_MONOMER. KEGG R04617.
- H(+) + UDP-N-acetylmuramoyl-L-alanyl-D-gamma-glutamyl-meso-2,6-diaminoheptanedioate(4-) + ADP + phosphate <-> ATP + meso-2,6-diaminopimelic acid dizwitterion + UDP-N-acetylmuramoyl-L-alanyl-D-glutamate(4-) in the intracellular. UDP-N-acetylmuramoyl-L-alanyl-D-glutamate:(L)-meso-2,6-diaminoheptanedioate gamma-ligase (ADP-forming) (EC 6.3.2.13), encoded by murE or MetaCyc_GHY4_1056_MONOMER. KEGG R02788.
- (2S,6S)-2,6-diaminopimelic acid dizwitterion <-> meso-2,6-diaminopimelic acid dizwitterion in the intracellular. LL-2,6-Diaminoheptanedioate 2-epimerase (EC 5.1.1.7), encoded by dapF or MetaCyc_GHY4_413_MONOMER. KEGG R02735.
- H(+) + meso-2,6-diaminopimelic acid dizwitterion <-> CO(2) + L-lysinium(1+) in the intracellular. meso-2,6-diaminoheptanedioate carboxy-lyase (L-lysine-forming) (EC 4.1.1.20), encoded by lysA or MetaCyc_GHY4_3031_MONOMER. KEGG R00451.

Subsystem: Lysine biosynthesis